One subsystem of Path2Models BMID000000140653, a genome-scale metabolic model of Shigella flexneri 2a str. 301: 2 reactions and 3 genes.
The model assigns no subsystems; reactions are grouped by the KEGG pathway of their KEGG reaction, so a group may be only a fragment of its pathway. Arrows are two-way because the pipeline did not curate directions.

reaction | equation | compartment | EC | gene rule | PMID
R05506 | CoA + 3-oxo-3-phenylpropionyl-CoA <=> acetyl-CoA(4-) + benzoyl-CoA | intracellular | 2.3.1.-, 2.3.1.16 | fadI [SF2420] or fadA [SF3921] | -
R05440 | H(+) + NADH(2-) + ethylbenzene + dioxygen <=> cis-1,2-dihydro-3-ethylcatechol + NAD(+) | intracellular | 1.14.12.- | hcaC [SF2587] | -

Genes: fadI, fadA, hcaC

Subsystem: Ethylbenzene degradation